# Metabolic pathways - Electrophorus electricus (electric eel) (part 6 of 14)
KEGG pathway eee01100
Organism: Electrophorus electricus (electric eel) (Eukaryotes > Animals > Fishes > Gymnotiformes)
Genes are placed on KEGG's reference pathway by orthology. The organism may not use every step.

Bile acid biosynthesis, cholesterol => cholate/chenodeoxycholate (module M00104, partly present):
(15) Choloyl-CoA <=> Cholic acid. Choloyl-CoA + H2O <=> Cholic acid + CoA (R07296, EC 3.1.2.27). Catalysed by bile acid-CoA:amino acid N-acyltransferase: 113584003; acyl-CoA thioesterase 8: acot8 (113572378).
(16) From the product of step 2: 7alpha-Hydroxycholest-4-en-3-one <=> 7alpha-Hydroxy-5beta-cholestan-3-one. 7alpha-Hydroxy-5beta-cholestan-3-one + NADP+ <=> 7alpha-Hydroxycholest-4-en-3-one + NADPH + H+ (R04817, EC 1.3.1.3). Catalysed by 3-oxo-5-beta-steroid 4-dehydrogenase: akr1d1.
(17) 7alpha-Hydroxy-5beta-cholestan-3-one <=> 3alpha,7alpha-Dihydroxy-5beta-cholestane. Reaction R04818 or R04819. No gene is listed for this step.
(18) 3alpha,7alpha-Dihydroxy-5beta-cholestane <=> 3alpha,7alpha,26-Trihydroxy-5beta-cholestane. 3alpha,7alpha-Dihydroxy-5beta-cholestane + Oxygen + 2 H+ + 2 Reduced adrenal ferredoxin <=> 3alpha,7alpha,26-Trihydroxy-5beta-cholestane + H2O + 2 Oxidized adrenal ferredoxin (R04806, EC 1.14.15.15). Catalysed by cholestanetriol 26-monooxygenase: 113567700, cyp27a1.1, cyp27a3.
(19) 3alpha,7alpha,26-Trihydroxy-5beta-cholestane <=> 3alpha,7alpha-Dihydroxy-5beta-cholestan-26-al (R08758, EC 1.14.15.15). Catalysed by cholestanetriol 26-monooxygenase: 113567700, cyp27a1.1, cyp27a3.
(20) 3alpha,7alpha-Dihydroxy-5beta-cholestan-26-al <=> 3alpha,7alpha-Dihydroxy-5beta-cholestanate. 3alpha,7alpha-Dihydroxy-5beta-cholestan-26-al + Oxygen + 2 H+ + 2 Reduced adrenal ferredoxin <=> 3alpha,7alpha-Dihydroxy-5beta-cholestanate + H2O + 2 Oxidized adrenal ferredoxin (R08760, EC 1.14.15.15). Catalysed by cholestanetriol 26-monooxygenase: 113567700, cyp27a1.1, cyp27a3.
(21) 3alpha,7alpha-Dihydroxy-5beta-cholestanate <=> (25R)-3alpha,7alpha-Dihydroxy-5beta-cholestanoyl-CoA. Reaction R08738. No gene is listed for this step.
(22) (25R)-3alpha,7alpha-Dihydroxy-5beta-cholestanoyl-CoA <=> (25S)-3alpha,7alpha-Dihydroxy-5beta-cholestanoyl-CoA (R08739, EC 5.1.99.4). Catalysed by alpha-methylacyl-CoA racemase: amacr.
(23) (25S)-3alpha,7alpha-Dihydroxy-5beta-cholestanoyl-CoA <=> (24E)-3alpha,7alpha-Dihydroxy-5beta-cholest-24-enoyl-CoA. Reaction R08740. No gene is listed for this step.
(24) (24E)-3alpha,7alpha-Dihydroxy-5beta-cholest-24-enoyl-CoA <=> (24R,25R)-3alpha,7alpha,24-Trihydroxy-5beta-cholestanoyl-CoA. (24E)-3alpha,7alpha-Dihydroxy-5beta-cholest-24-enoyl-CoA + H2O <=> (24R,25R)-3alpha,7alpha,24-Trihydroxy-5beta-cholestanoyl-CoA (R04809, EC 4.2.1.107). Catalysed by (3R)-3-hydroxyacyl-CoA dehydrogenase / 3a,7a,12a-trihydroxy-5b-cholest-24-enoyl-CoA hydratase / enoyl-CoA hydratase 2: hsd17b4.
(25) (24R,25R)-3alpha,7alpha,24-Trihydroxy-5beta-cholestanoyl-CoA <=> 3alpha,7alpha-Dihydroxy-5beta-24-oxocholestanoyl-CoA. (24R,25R)-3alpha,7alpha,24-Trihydroxy-5beta-cholestanoyl-CoA + NAD+ <=> 3alpha,7alpha-Dihydroxy-5beta-24-oxocholestanoyl-CoA + NADH + H+ (R04810, EC 1.1.1.-). Catalysed by (3R)-3-hydroxyacyl-CoA dehydrogenase / 3a,7a,12a-trihydroxy-5b-cholest-24-enoyl-CoA hydratase / enoyl-CoA hydratase 2: hsd17b4.
(26) 3alpha,7alpha-Dihydroxy-5beta-24-oxocholestanoyl-CoA <=> Chenodeoxycholoyl-CoA. Propanoyl-CoA + Chenodeoxycholoyl-CoA <=> CoA + 3alpha,7alpha-Dihydroxy-5beta-24-oxocholestanoyl-CoA (R04811, EC 2.3.1.176). Catalysed by sterol carrier protein 2: scp2a.
(27) Chenodeoxycholoyl-CoA <=> Chenodeoxycholate. Chenodeoxycholate + CoA <=> Chenodeoxycholoyl-CoA + H2O (R03974, EC 3.1.2.27). Catalysed by bile acid-CoA:amino acid N-acyltransferase: 113584003; acyl-CoA thioesterase 8: acot8.

Cholesterol biosynthesis, FPP => cholesterol (module M00101, partly present):
(1) trans,trans-Farnesyl diphosphate <=> Presqualene diphosphate. 2 trans,trans-Farnesyl diphosphate <=> Diphosphate + Presqualene diphosphate (R00702, EC 2.5.1.21). Catalysed by farnesyl-diphosphate farnesyltransferase: fdft1 (113572100).
(2) Presqualene diphosphate <=> Squalene. Presqualene diphosphate + NADPH + H+ <=> Diphosphate + Squalene + NADP+ (R02872, EC 2.5.1.21). Catalysed by farnesyl-diphosphate farnesyltransferase: fdft1.
(3) Squalene <=> (S)-2,3-Epoxysqualene. Squalene + Oxygen + [Reduced NADPH---hemoprotein reductase] <=> (S)-2,3-Epoxysqualene + [Oxidized NADPH---hemoprotein reductase] + H2O (R02874, EC 1.14.14.17). Catalysed by squalene monooxygenase: sqlea (113577069).
(4) (S)-2,3-Epoxysqualene <=> Lanosterol (R03199, EC 5.4.99.7). Catalysed by lanosterol synthase: lss (113567698).
(5) Lanosterol <=> 4,4-Dimethyl-5alpha-cholesta-8,14,24-trien-3beta-ol. Lanosterol + 3 [Reduced NADPH---hemoprotein reductase] + 3 Oxygen <=> 4,4-Dimethyl-5alpha-cholesta-8,14,24-trien-3beta-ol + Formate + 3 [Oxidized NADPH---hemoprotein reductase] + 4 H2O (R05640, EC 1.14.14.154). Catalysed by sterol 14alpha-demethylase: cyp51a1 (113590695).
(6) 4,4-Dimethyl-5alpha-cholesta-8,14,24-trien-3beta-ol <=> 14-Demethyllanosterol. 14-Demethyllanosterol + NADP+ <=> 4,4-Dimethyl-5alpha-cholesta-8,14,24-trien-3beta-ol + NADPH + H+ (R05639, EC 1.3.1.70). Catalysed by Delta14-sterol reductase: tm7sf2 (113576086); Delta14-sterol reductase (lamin-B receptor): lbr (113585135).
(7) 14-Demethyllanosterol <=> 4alpha-Methylzymosterol-4-carboxylate. 14-Demethyllanosterol + 6 Ferrocytochrome b5 + 3 Oxygen + 6 H+ <=> 4alpha-Methylzymosterol-4-carboxylate + 6 Ferricytochrome b5 + 4 H2O (R07509, EC 1.14.18.9). Catalysed by methylsterol monooxygenase: msmo1 (113591218).
(8) 4alpha-Methylzymosterol-4-carboxylate <=> 3-Keto-4-methylzymosterol. 4alpha-Methylzymosterol-4-carboxylate + NADP+ <=> 3-Keto-4-methylzymosterol + NADPH + H+ + CO2 (R07494, EC 1.1.1.170). Catalysed by sterol-4alpha-carboxylate 3-dehydrogenase (decarboxylating): nsdhl (113576547).
(9) 3-Keto-4-methylzymosterol <=> 4alpha-Methylzymosterol. 3-Keto-4-methylzymosterol + NADPH + H+ <=> 4alpha-Methylzymosterol + NADP+ (R07495, EC 1.1.1.270). Catalysed by 17beta-estradiol 17-dehydrogenase / 3beta-hydroxysteroid 3-dehydrogenase: hsd17b7 (113570462).
(10) 4alpha-Methylzymosterol <=> 4alpha-Carboxy-5alpha-cholesta-8,24-dien-3beta-ol. 4alpha-Methylzymosterol + 6 Ferrocytochrome b5 + 3 Oxygen + 6 H+ <=> 4alpha-Carboxy-5alpha-cholesta-8,24-dien-3beta-ol + 6 Ferricytochrome b5 + 4 H2O (R12403, EC 1.14.18.9). Catalysed by methylsterol monooxygenase: msmo1.
(11) 4alpha-Carboxy-5alpha-cholesta-8,24-dien-3beta-ol <=> Zymosterone. 4alpha-Carboxy-5alpha-cholesta-8,24-dien-3beta-ol + NADP+ <=> Zymosterone + NADPH + H+ + CO2 (R12404, EC 1.1.1.170). Catalysed by sterol-4alpha-carboxylate 3-dehydrogenase (decarboxylating): nsdhl.
(12) Zymosterone <=> Zymosterol. Zymosterone + NADPH + H+ <=> Zymosterol + NADP+ (R12405, EC 1.1.1.270). Catalysed by 17beta-estradiol 17-dehydrogenase / 3beta-hydroxysteroid 3-dehydrogenase: hsd17b7.
(13) Zymosterol <=> 5alpha-Cholest-8-en-3beta-ol. Zymosterol + NADPH + H+ <=> 5alpha-Cholest-8-en-3beta-ol + NADP+ (R07498, EC 1.3.1.72). Catalysed by Delta24-sterol reductase: dhcr24 (113588646).
(14) 5alpha-Cholest-8-en-3beta-ol <=> Lathosterol. Reaction R03353. No gene is listed for this step.
(15) Lathosterol <=> 7-Dehydrocholesterol. Lathosterol + 2 Ferrocytochrome b5 + Oxygen + 2 H+ <=> 7-Dehydrocholesterol + 2 Ferricytochrome b5 + 2 H2O (R07215, EC 1.14.19.20). Catalysed by Delta7-sterol 5-desaturase: sc5d (113574240).
(16) 7-Dehydrocholesterol <=> Cholesterol. Cholesterol + NAD+ <=> 7-Dehydrocholesterol + NADH + H+ (R01451, EC 1.3.1.21). Catalysed by 7-dehydrocholesterol reductase: dhcr7 (113578447). Alternatively: Cholesterol + NADP+ <=> 7-Dehydrocholesterol + NADPH + H+ (R01456, EC 1.3.1.21). Catalysed by 7-dehydrocholesterol reductase: dhcr7.

GPI-anchor biosynthesis, core oligosaccharide (module M00065, partly present):
(1) 1-Phosphatidyl-D-myo-inositol <=> (GlcNAc)1 (Ino-P)1. UDP-N-acetyl-D-glucosamine + 1-Phosphatidyl-D-myo-inositol <=> UDP + G00143 (R05916, EC 2.4.1.198). Catalysed by phosphatidylinositol N-acetylglucosaminyltransferase subunit A: piga (113590771); phosphatidylinositol N-acetylglucosaminyltransferase subunit H: pigh (113570534); phosphatidylinositol N-acetylglucosaminyltransferase subunit C: pigc (113587364); phosphatidylinositol N-acetylglucosaminyltransferase subunit Q: pigq (113572884); phosphatidylinositol N-acetylglucosaminyltransferase subunit P: pigp (113581656); dolichol phosphate-mannose biosynthesis regulatory protein: dpm2 (113577593); phosphatidylinositol N-acetylglucosaminyltransferase subunit Y: pyurf (113583351).
(2) (GlcNAc)1 (Ino-P)1 <=> (GlcN)1 (Ino-P)1. G00143 + H2O <=> G00144 + Acetate (R05917, EC 3.5.1.89). Catalysed by N-acetylglucosaminylphosphatidylinositol deacetylase: pigl (113589992).
(3) (GlcN)1 (Ino-P)1 <=> (GlcN)1 (Ino(acyl)-P)1. G00144 + Palmitoyl-CoA <=> G00145 + CoA (R05918, EC 2.3.-.-). Catalysed by glucosaminylphosphatidylinositol acyltransferase: pigw (113577563).
(4) (GlcN)1 (Ino(acyl)-P)1 <=> (GlcN)1 (Ino(acyl)-P)1 (Man)1. Dolichyl phosphate D-mannose + G00145 <=> Dolichyl phosphate + G00146 (R05919, EC 2.4.1.-). Catalysed by GPI mannosyltransferase 1 subunit M: pigm (113571943); GPI mannosyltransferase 1 subunit X: pigx (113576373).
(5) (GlcN)1 (Ino(acyl)-P)1 (Man)1 <=> (GlcN)1 (Ino(acyl)-P)1 (Man)2. G00146 + Dolichyl phosphate D-mannose <=> G13128 + Dolichyl phosphate (R12350, EC 2.4.1.-). Catalysed by GPI mannosyltransferase 2: pigv (113572231).
(6) (GlcN)1 (Ino(acyl)-P)1 (Man)2 <=> (GlcN)1 (Ino(acyl)-P)1 (Man)2 (EtN)1 (P)1. G13128 + Phosphatidylethanolamine <=> G00148 + 1,2-Diacyl-sn-glycerol (R12351, EC 2.7.-.-). Catalysed by GPI ethanolamine phosphate transferase 1: pign (113573900).
(7) (GlcN)1 (Ino(acyl)-P)1 (Man)2 (EtN)1 (P)1 <=> (GlcN)1 (Ino(acyl)-P)1 (Man)3 (EtN)1 (P)1. Dolichyl phosphate D-mannose + G00148 <=> Dolichyl phosphate + G00149 (R05922, EC 2.4.1.-). Catalysed by GPI mannosyltransferase 3: pigb (113584440).
(8) (GlcN)1 (Ino(acyl)-P)1 (Man)3 (EtN)1 (P)1 <=> (GlcN)1 (Ino(acyl)-P)1 (Man)3 (EtN)2 (P)2. Phosphatidylethanolamine + G00149 <=> 1,2-Diacyl-sn-glycerol + G13044 (R08107, EC 2.7.-.-). Catalysed by GPI ethanolamine phosphate transferase 2/3 subunit F: pigf (113572796); GPI ethanolamine phosphate transferase 3 subunit O: pigo (113575140).
(9) (GlcN)1 (Ino(acyl)-P)1 (Man)3 (EtN)2 (P)2 <=> (GlcN)1 (Ino(acyl)-P)1 (Man)3 (EtN)3 (P)3. Phosphatidylethanolamine + G13044 <=> 1,2-Diacyl-sn-glycerol + G13152 (R12702, EC 2.7.-.-). Catalysed by GPI ethanolamine phosphate transferase 2/3 subunit F: pigf.

Photorespiration (module M00532, partly present):
(1) D-Ribulose 1,5-bisphosphate <=> 2-Phosphoglycolate + 3-Phospho-D-glycerate. Reaction R03140. No gene is listed for this step.
(2) 2-Phosphoglycolate <=> Glycolate. 2-Phosphoglycolate + H2O <=> Glycolate + Orthophosphate (R01334, EC 3.1.3.18). Catalysed by phosphoglycolate phosphatase: pgp (113574860).
(3) Glycolate + Oxygen <=> Glyoxylate + Hydrogen peroxide (R00475, EC 1.1.3.15). Catalysed by (S)-2-hydroxy-acid oxidase: hao1 (113572674), hao2 (113587745).
(4) Hydrogen peroxide => Oxygen. 2 Hydrogen peroxide <=> Oxygen + 2 H2O (R00009, EC 1.11.1.6). Catalysed by catalase: cat (113573651).
(5) From the product of step 3: Glyoxylate + L-Glutamate <=> 2-Oxoglutarate + Glycine. Glycine + 2-Oxoglutarate <=> Glyoxylate + L-Glutamate (R00372, EC 2.6.1.44). Catalysed by alanine-glyoxylate transaminase / (R)-3-amino-2-methylpropionate-pyruvate transaminase: agxt2 (113584570); alanine-glyoxylate transaminase / serine-glyoxylate transaminase / serine-pyruvate transaminase: agxta (113575923), agxtb (113587628).
* Alternative to step 5: Glyoxylate <=> Glycine. L-Alanine + Glyoxylate <=> Pyruvate + Glycine (R00369, EC 2.6.1.44). Catalysed by alanine-glyoxylate transaminase / (R)-3-amino-2-methylpropionate-pyruvate transaminase: agxt2; alanine-glyoxylate transaminase / serine-glyoxylate transaminase / serine-pyruvate transaminase: agxta, agxtb.
(6) Glycine <=> L-Serine. Reaction R00945 (shmt2, shmt1), as in step 1 of module M00141.
(7) L-Serine + Glyoxylate <=> Hydroxypyruvate + Glycine (R00588, EC 2.6.1.45). Catalysed by alanine-glyoxylate transaminase / serine-glyoxylate transaminase / serine-pyruvate transaminase: agxta, agxtb.
(8) Hydroxypyruvate <=> D-Glycerate. D-Glycerate + NAD+ <=> Hydroxypyruvate + NADH + H+ (R01388, EC 1.1.1.81). Catalysed by glyoxylate/hydroxypyruvate reductase: grhpra (113582659), grhprb (113586468). Alternatively: D-Glycerate + NADP+ <=> Hydroxypyruvate + NADPH + H+ (R01392, EC 1.1.1.79, 1.1.1.81). Catalysed by glyoxylate/hydroxypyruvate reductase: grhpra, grhprb.
(9) D-Glycerate <=> 3-Phospho-D-glycerate. Reaction R01514. No gene is listed for this step.
(10) From the product of step 7: Glycine <=> Ammonia. Reaction R01221 (gldc, dld, amt, gcsha, gcshb), as in step 4 of module M00621.

Tetrahydrofolate biosynthesis, GTP => THF (module M00126, partly present):
(1) GTP <=> Formamidopyrimidine nucleoside triphosphate. Reaction R00428 (gch1, gch2), as in step 1 of module M00842.
(2) Formamidopyrimidine nucleoside triphosphate <=> 2,5-Diaminopyrimidine nucleoside triphosphate. Reaction R05046 (gch1, gch2), as in step 2 of module M00842.
(3) 2,5-Diaminopyrimidine nucleoside triphosphate <=> 2,5-Diamino-6-(5'-triphosphoryl-3',4'-trihydroxy-2'-oxopentyl)-amino-4-oxopyrimidine. Reaction R05048 (gch1, gch2), as in step 3 of module M00842.
(4) 2,5-Diamino-6-(5'-triphosphoryl-3',4'-trihydroxy-2'-oxopentyl)-amino-4-oxopyrimidine <=> 7,8-Dihydroneopterin 3'-triphosphate. Reaction R04639 (gch1, gch2), as in step 4 of module M00842.
(5) 7,8-Dihydroneopterin 3'-triphosphate <=> Dihydroneopterin phosphate. Reaction R04638. No gene is listed for this step.
(6) Dihydroneopterin phosphate <=> 7,8-Dihydroneopterin. Reaction R04621. No gene is listed for this step.
* Alternative to steps 5-6: 7,8-Dihydroneopterin 3'-triphosphate <=> 7,8-Dihydroneopterin. 7,8-Dihydroneopterin 3'-triphosphate + 3 H2O <=> 7,8-Dihydroneopterin + 3 Orthophosphate (R04620, EC 3.1.3.1). Catalysed by alkaline phosphatase: alpi.1 (113585738), alpi.2 (113585746), alpl (113586394).
(7) 7,8-Dihydroneopterin <=> 6-(Hydroxymethyl)-7,8-dihydropterin. Reaction R03504. No gene is listed for this step.
(8) 6-(Hydroxymethyl)-7,8-dihydropterin <=> 6-Hydroxymethyl-7,8-dihydropterin diphosphate. Reaction R03503. No gene is listed for this step.
(9) From the product of step 7: 6-(Hydroxymethyl)-7,8-dihydropterin <=> Dihydropteroate. Reaction R03066. No gene is listed for this step.
(10) From the product of step 8: 6-Hydroxymethyl-7,8-dihydropterin diphosphate <=> Dihydropteroate. Reaction R03067. No gene is listed for this step.
(11) Dihydropteroate <=> Dihydrofolate. ATP + Dihydropteroate + L-Glutamate <=> ADP + Orthophosphate + Dihydrofolate (R02237, EC 6.3.2.17). Catalysed by folylpolyglutamate synthase: fpgs (113591313).
(12) Dihydrofolate <=> Tetrahydrofolate. Tetrahydrofolate + NAD+ <=> Dihydrofolate + NADH + H+ (R00936, EC 1.5.1.3). Catalysed by dihydrofolate reductase: dhfr (113583519), zgc:153031 (113592088). Alternatively: Tetrahydrofolate + NADP+ <=> Dihydrofolate + NADPH + H+ (R00939, EC 1.5.1.3). Catalysed by dihydrofolate reductase: dhfr, zgc:153031.

NAD biosynthesis, tryptophan => quinolinate => NAD (module M00912, partly present):
(1) L-Tryptophan <=> L-Formylkynurenine. Reaction R00678 (tdo2a, ido1), as in step 1 of module M00038.
(2) L-Formylkynurenine <=> L-Kynurenine. Reaction R01959 (afmid), as in step 2 of module M00038.
(3) L-Kynurenine <=> 3-Hydroxy-L-kynurenine. Reaction R01960 (kmo), as in step 3 of module M00038.
(4) 3-Hydroxy-L-kynurenine <=> 3-Hydroxyanthranilate. Reaction R02668 (kynu), as in step 4 of module M00038.
(5) 3-Hydroxyanthranilate <=> 2-Amino-3-carboxymuconate semialdehyde. Reaction R02665 (haao), as in step 5 of module M00038.
(6) 2-Amino-3-carboxymuconate semialdehyde <=> Quinolinate. Quinolinate + H2O <=> 2-Amino-3-carboxymuconate semialdehyde (R04293). Non-enzymatic.
(7) Quinolinate <=> Nicotinate D-ribonucleotide. Reaction R03348. No gene is listed for this step.
(8) Nicotinate D-ribonucleotide <=> Deamino-NAD+. ATP + Nicotinate D-ribonucleotide <=> Diphosphate + Deamino-NAD+ (R03005, EC 2.7.7.1, 2.7.7.18). Catalysed by nicotinamide mononucleotide adenylyltransferase: nmnat2 (113578233), nmnat1 (113581275).
(9) Deamino-NAD+ <=> NAD+. ATP + Deamino-NAD+ + L-Glutamine + H2O <=> AMP + Diphosphate + NAD+ + L-Glutamate (R00257, EC 6.3.5.1). Catalysed by NAD+ synthase (glutamine-hydrolysing): nadsyn1 (113579216).

De novo pyrimidine biosynthesis, glutamine (+ PRPP) => UMP (module M00051, partly present):
(1) L-Glutamine <=> Carbamoyl phosphate. 2 ATP + L-Glutamine + HCO3- + H2O <=> 2 ADP + Orthophosphate + L-Glutamate + Carbamoyl phosphate (R00575, EC 6.3.5.5). Catalysed by carbamoyl-phosphate synthase / aspartate carbamoyltransferase / dihydroorotase: cad (113571203).
(2) Carbamoyl phosphate <=> N-Carbamoyl-L-aspartate. Carbamoyl phosphate + L-Aspartate <=> Orthophosphate + N-Carbamoyl-L-aspartate (R01397, EC 2.1.3.2). Catalysed by carbamoyl-phosphate synthase / aspartate carbamoyltransferase / dihydroorotase: cad.
(3) N-Carbamoyl-L-aspartate <=> (S)-Dihydroorotate. (S)-Dihydroorotate + H2O <=> N-Carbamoyl-L-aspartate (R01993, EC 3.5.2.3). Catalysed by carbamoyl-phosphate synthase / aspartate carbamoyltransferase / dihydroorotase: cad.
(4) (S)-Dihydroorotate <=> Orotate. (S)-Dihydroorotate + Quinone <=> Orotate + Hydroquinone (R01868, EC 1.3.5.2). Catalysed by dihydroorotate dehydrogenase: dhodh (113578971).
(5) Orotate + 5-Phospho-alpha-D-ribose 1-diphosphate <=> Orotidine 5'-phosphate. Orotidine 5'-phosphate + Diphosphate <=> Orotate + 5-Phospho-alpha-D-ribose 1-diphosphate (R01870, EC 2.4.2.10). Catalysed by uridine monophosphate synthetase: 113591169, 113591170.
(6) Orotidine 5'-phosphate <=> UMP. Orotidine 5'-phosphate <=> UMP + CO2 (R00965, EC 4.1.1.23). Catalysed by uridine monophosphate synthetase: 113591169, 113591170.

Malonate semialdehyde pathway, propanoyl-CoA => acetyl-CoA (module M00013, partly present):
(1) Propanoyl-CoA <=> Propenoyl-CoA. Electron-transferring flavoprotein + Propanoyl-CoA <=> Reduced electron-transferring flavoprotein + Propenoyl-CoA (R04432, EC 1.3.8.1). Catalysed by butyryl-CoA dehydrogenase: acads. Alternatively: Propanoyl-CoA + Oxygen <=> Propenoyl-CoA + Hydrogen peroxide (R12356, EC 1.3.3.6). Catalysed by acyl-CoA oxidase: acox3, acox1.
(2) Propenoyl-CoA <=> 3-Hydroxypropionyl-CoA. 3-Hydroxypropionyl-CoA <=> Propenoyl-CoA + H2O (R03045, EC 4.2.1.17). Catalysed by enoyl-CoA hydratase: echs1; enoyl-CoA hydratase / 3-hydroxyacyl-CoA dehydrogenase / 3,2-trans-enoyl-CoA isomerase: ehhadh; enoyl-CoA hydratase / long-chain 3-hydroxyacyl-CoA dehydrogenase: 113586544, 113586545, hadhaa.
(3) 3-Hydroxypropionyl-CoA <=> 3-Hydroxypropanoate. 3-Hydroxypropanoate + CoA <=> 3-Hydroxypropionyl-CoA + H2O (R03158, EC 3.1.2.4). Catalysed by 3-hydroxyisobutyryl-CoA hydrolase: hibch (113581354).
(4) 3-Hydroxypropanoate <=> 3-Oxopropanoate. Reaction R01608. No gene is listed for this step.
(5) 3-Oxopropanoate <=> Acetyl-CoA. 3-Oxopropanoate + CoA + NAD+ <=> Acetyl-CoA + CO2 + NADH + H+ (R00705, EC 1.2.1.18, 1.2.1.27). Catalysed by malonate-semialdehyde dehydrogenase (acetylating) / methylmalonate-semialdehyde dehydrogenase: aldh6a1 (113587014). Alternatively: 3-Oxopropanoate + CoA + NADP+ <=> Acetyl-CoA + CO2 + NADPH + H+ (R00706, EC 1.2.1.18). Catalysed by malonate-semialdehyde dehydrogenase (acetylating) / methylmalonate-semialdehyde dehydrogenase: aldh6a1.

Heme biosynthesis, bacteria, glutamyl-tRNA => coproporphyrin III => heme (module M00926, partly present):
(1) L-Glutamyl-tRNA(Glu) <=> (S)-4-Amino-5-oxopentanoate. Reaction R04109. No gene is listed for this step.
(2) (S)-4-Amino-5-oxopentanoate <=> 5-Aminolevulinate. Reaction R02272. No gene is listed for this step.
(3) 5-Aminolevulinate <=> Porphobilinogen. Reaction R00036 (alad), as in step 2 of module M00868.
(4) Porphobilinogen <=> Hydroxymethylbilane. Reaction R00084 (hmbsa, 113573383), as in step 3 of module M00868.
(5) Hydroxymethylbilane <=> Uroporphyrinogen III. Reaction R03165 (uros), as in step 4 of module M00868.
(6) Uroporphyrinogen III <=> Coproporphyrinogen III. Reaction R03197 (urod), as in step 5 of module M00868.
(7) Coproporphyrinogen III <=> Coproporphyrin III. Coproporphyrinogen III + 3 Oxygen <=> Coproporphyrin III + 3 Hydrogen peroxide (R04178, EC 1.3.3.15). Catalysed by protoporphyrinogen/coproporphyrinogen III oxidase: ppox.
(8) Coproporphyrin III <=> Fe-coproporphyrin III. Fe-coproporphyrin III + 2 H+ <=> Coproporphyrin III + Fe2+ (R11329, EC 4.99.1.9). Catalysed by protoporphyrin/coproporphyrin ferrochelatase: fech.
(9) Fe-coproporphyrin III <=> Heme. Reaction R11522. No gene is listed for this step.

C19-Steroid hormone biosynthesis (androgen backdoor pathway), pregnenolone => androsterone => dihydrotestosterone (module M00977, partly present):
(1) Pregnenolone <=> 17alpha-Hydroxypregnenolone. Reaction R03783 (cyp17a2, cyp17a1), as in step 1 of module M00110.
(2) 17alpha-Hydroxypregnenolone <=> 17alpha-Hydroxyprogesterone. 17alpha-Hydroxypregnenolone + NAD+ <=> 17alpha-Hydroxyprogesterone + NADH + H+ (R03327, EC 1.1.1.145, 5.3.3.1). Catalysed by 3beta-hydroxy-Delta5-steroid dehydrogenase / steroid Delta-isomerase: hsd3b1.
(3) 17alpha-Hydroxyprogesterone <=> 5alpha-Pregnan-17alpha-ol-3,20-dione. 5alpha-Pregnan-17alpha-ol-3,20-dione + NADP+ <=> 17alpha-Hydroxyprogesterone + NADPH + H+ (R13215, EC 1.3.1.22). Catalysed by 3-oxo-5-alpha-steroid 4-dehydrogenase 1: srd5a1.
(4) 5alpha-Pregnan-17alpha-ol-3,20-dione <=> 5alpha-Pregnane-3alpha,17alpha-diol-20-one. Reaction R13216 or R13217. No gene is listed for this step.
(5) 5alpha-Pregnane-3alpha,17alpha-diol-20-one <=> Androsterone. 5alpha-Pregnane-3alpha,17alpha-diol-20-one + [Reduced NADPH---hemoprotein reductase] + Oxygen <=> Androsterone + Acetate + [Oxidized NADPH---hemoprotein reductase] + H2O (R13218, EC 1.14.14.32). Catalysed by steroid 17alpha-monooxygenase / 17alpha-hydroxyprogesterone deacetylase: cyp17a2, cyp17a1.
(6) Androsterone <=> Androstan-3alpha,17beta-diol. Androsterone + NADPH + H+ <=> Androstan-3alpha,17beta-diol + NADP+ (R13219, EC 1.1.1.64). Catalysed by testosterone 17beta-dehydrogenase (NADP+): hsd17b3.
(7) Androstan-3alpha,17beta-diol <=> Dihydrotestosterone. Androstan-3alpha,17beta-diol + NAD+ <=> Dihydrotestosterone + NADH + H+ (R04330, EC 1.1.1.-). Catalysed by 11-cis-retinol dehydrogenase / 3alpha-hydroxysteroid dehydrogenase: rdh5 (113580614).

O-glycan biosynthesis, mucin type core (module M00056, partly present):
(1) [Protein]-L-serine + UDP-N-acetyl-D-galactosamine <=> Tn antigen. UDP-N-acetyl-D-galactosamine + [Protein]-L-serine <=> UDP + Tn antigen (R05907, EC 2.4.1.41). Catalysed by polypeptide N-acetylgalactosaminyltransferase: galnt16 (113567750), galnt2 (113571480), galnt1 (113571907), galnt5 (113574643), galnt18b (113578396), galnt6 (113578575), galnt13 (113579021), galnt3 (113580308), 113583097, galnt18a (113583342), galnt7 (113584228), galnt8 (113584991), galnt14 (113585372), galntl6 (113586345), 113586349, galnt17 (113586515), galnt9 (113587046), galnt10 (113587443), galnt11 (113589796), galnt12 (113590027), galnt4 (113590032).
(2) Tn antigen <=> Thomsen-Friedenreich antigen. UDP-D-galactose + Tn antigen <=> UDP + Thomsen-Friedenreich antigen (R05908, EC 2.4.1.122). Catalysed by glycoprotein-N-acetylgalactosamine 3-beta-galactosyltransferase: c1galt1lb (113567785), c1galt1la (113589179); C1GALT1-specific chaperone 1: c1galt1c1 (113582674).
(3) Thomsen-Friedenreich antigen <=> (Gal)1 (GalNAc)1 (GlcNAc)1 (Ser/Thr)1. UDP-N-acetyl-D-glucosamine + Thomsen-Friedenreich antigen <=> UDP + G00025 (R05912, EC 2.4.1.102). Catalysed by beta-1,3-galactosyl-O-glycosyl-glycoprotein beta-1,6-N-acetylglucosaminyltransferase: gcnt1 (113567652); N-acetylglucosaminyltransferase 3, mucin type: gcnt3 (113573136); beta-1,6-N-acetylglucosaminyltransferase 4: 113588020.
(4) From the product of step 1: Tn antigen <=> (GalNAc)1 (GlcNAc)1 (Ser/Thr)1. Reaction R05909. No gene is listed for this step.
(5) (GalNAc)1 (GlcNAc)1 (Ser/Thr)1 <=> (GalNAc)1 (GlcNAc)2 (Ser/Thr)1. UDP-N-acetyl-D-glucosamine + G00028 <=> UDP + G00029 (R05915, EC 2.4.1.148). Catalysed by N-acetylglucosaminyltransferase 3, mucin type: gcnt3.
(6) From the product of step 1: Tn antigen <=> (GalNAc)1 (GlcNAc)1 (Ser/Thr)1. UDP-N-acetyl-D-glucosamine + Tn antigen <=> UDP + G00031 (R05910, EC 2.4.1.102). Catalysed by beta-1,3-galactosyl-O-glycosyl-glycoprotein beta-1,6-N-acetylglucosaminyltransferase: gcnt1.

NAD biosynthesis, aspartate => quinolinate => NAD (module M00115, partly present):
(1) L-Aspartate <=> Iminoaspartate. L-Aspartate + NAD+ <=> Iminoaspartate + NADH + H+ (R07410, EC 1.4.1.21). Catalysed by aspartate dehydrogenase: aspdh (113589868). Alternatively: L-Aspartate + NADP+ <=> Iminoaspartate + NADPH + H+ (R07407, EC 1.4.1.21). Catalysed by aspartate dehydrogenase: aspdh.
(2) Iminoaspartate <=> Quinolinate. Reaction R04292. No gene is listed for this step.
(3) Quinolinate <=> Nicotinate D-ribonucleotide. Reaction R03348. No gene is listed for this step.
(4) Nicotinate D-ribonucleotide <=> Deamino-NAD+. Reaction R03005 (nmnat2, nmnat1), as in step 8 of module M00912.
(5) Deamino-NAD+ <=> NAD+. Reaction R00257 (nadsyn1), as in step 9 of module M00912.

Lipoic acid biosynthesis, plants and bacteria, octanoyl-ACP => dihydrolipoyl-E2/H (module M00881, partly present):
(1) Octanoyl-[acp] <=> [Lipoyl-carrier protein E2]-N6-octanoyl-L-lysine. Octanoyl-[acp] + Lipoyl-carrier protein E2 <=> [Lipoyl-carrier protein E2]-N6-octanoyl-L-lysine + Acyl-carrier protein (R12427, EC 2.3.1.181). Catalysed by lipoyltransferase 1: lipt1.
(2) [Lipoyl-carrier protein E2]-N6-octanoyl-L-lysine <=> Enzyme N6-(dihydrolipoyl)lysine. [Lipoyl-carrier protein E2]-N6-octanoyl-L-lysine + [Fe-S] cluster scaffold protein carrying a [4Fe-4S]2+ cluster + 2 S-Adenosyl-L-methionine + 2 Reduced [2Fe-2S] ferredoxin + 8 H+ <=> Enzyme N6-(dihydrolipoyl)lysine + [Fe-S] cluster scaffold protein + 2 Hydrogen sulfide + 4 Fe2+ + 2 L-Methionine + 2 5'-Deoxyadenosine + 2 Oxidized [2Fe-2S] ferredoxin (R12423, EC 2.8.1.8). Catalysed by lipoyl synthase: lias.
(3) From the substrate of step 1: Octanoyl-[acp] <=> [Glycine cleavage system H]-N6-octanoyl-L-lysine. Reaction R12428 (lipt2), as in step 1 of module M00883.
(4) [Glycine cleavage system H]-N6-octanoyl-L-lysine <=> Dihydrolipoylprotein. Reaction R12424 (lias), as in step 2 of module M00883.

Betaine degradation, bacteria, betaine => pyruvate (module M00975, partly present):
(1) Betaine <=> N,N-Dimethylglycine. Reaction R13016. No gene is listed for this step.
(2) N,N-Dimethylglycine <=> Sarcosine. Reaction R01565 (dmgdh), as in step 2 of module M00974.
(3) Sarcosine <=> Glycine. Sarcosine + H2O + Oxygen <=> Glycine + Formaldehyde + Hydrogen peroxide (R00610, EC 1.5.3.1). Catalysed by sarcosine oxidase / L-pipecolate oxidase: pipox (113569729).
(4) Glycine <=> L-Serine. Reaction R00945 (shmt2, shmt1), as in step 1 of module M00141.
(5) L-Serine <=> Pyruvate. L-Serine <=> Pyruvate + Ammonia (R00220, EC 4.3.1.17, 4.3.1.19). Catalysed by threonine dehydratase: 113584201; L-serine/L-threonine ammonia-lyase: sdsl (113571073).

Molybdenum cofactor biosynthesis, GTP => molybdenum cofactor (module M00880, partly present):
(1) GTP <=> (8S)-3',8-Cyclo-7,8-dihydroguanosine 5'-triphosphate. Reaction R09394. No gene is listed for this step.
(2) (8S)-3',8-Cyclo-7,8-dihydroguanosine 5'-triphosphate <=> Precursor Z. Reaction R11372. No gene is listed for this step.
(3) Precursor Z <=> Molybdopterin. Precursor Z + 2 Thiocarboxy-[sulfur-carrier protein] <=> Molybdopterin + 2 Sulfur-carrier protein (R09395, EC 2.8.1.12). Catalysed by molybdopterin synthase catalytic subunit: 113576233.
(4) Molybdopterin <=> Adenylated molybdopterin. ATP + Molybdopterin <=> Diphosphate + Adenylated molybdopterin (R09726, EC 2.7.7.75). Catalysed by gephyrin: gphna (113579861), gphnb (113580794).
(5) Adenylated molybdopterin <=> Molybdoenzyme molybdenum cofactor. Adenylated molybdopterin + Molybdate <=> Molybdoenzyme molybdenum cofactor + AMP + H2O (R09735, EC 2.10.1.1). Catalysed by gephyrin: gphna, gphnb.

C21-Steroid hormone biosynthesis, progesterone => corticosterone/aldosterone (module M00108, partly present):
(1) Progesterone <=> 11-Deoxycorticosterone. Progesterone + [Reduced NADPH---hemoprotein reductase] + Oxygen <=> 11-Deoxycorticosterone + [Oxidized NADPH---hemoprotein reductase] + H2O (R02213, EC 1.14.14.16). Catalysed by steroid 21-monooxygenase: cyp21a2.
(2) 11-Deoxycorticosterone <=> Corticosterone. 11-Deoxycorticosterone + 2 Reduced ferredoxin + Oxygen + 2 H+ <=> Corticosterone + 2 Oxidized ferredoxin + H2O (R03851, EC 1.14.15.4). Catalysed by steroid 11beta-monooxygenase: cyp11c1.
(3) Corticosterone <=> 18-Hydroxycorticosterone. Reaction R03262. No gene is listed for this step.
(4) 18-Hydroxycorticosterone <=> Aldosterone. Reaction R03263. No gene is listed for this step.

Conjugated bile acid biosynthesis, cholate => taurocholate/glycocholate (module M00106, partly present):
(1) Cholic acid <=> Choloyl-CoA. Reaction R02794. No gene is listed for this step.
(2) Choloyl-CoA <=> Taurocholate. Choloyl-CoA + Taurine <=> CoA + Taurocholate (R03720, EC 2.3.1.65). Catalysed by bile acid-CoA:amino acid N-acyltransferase: 113584003.
